EMBL GEMs Clostridium leptum DSM 753: Citric Acid Cycle
Organism: Clostridium leptum DSM 753
8 reactions and 8 genes.
The model file names no subsystems; reactions are grouped by the subsystem or pathway that their identifiers have in BiGG, VMH, KEGG or MetaCyc, so a group may be only a fragment of its pathway.

1. Fumarase, EC 4.2.1.2
   Fumarate + H2O ⇌ L-Malate  (cytosol)
   Genes: WP_003527626.1 and WP_003527627.1

2. Malate dehydrogenase, EC 1.1.1.37
   L-Malate + NAD+ ⇌ H+ + NADH + Oxaloacetate  (cytosol)
   Genes: WP_003532222.1

3. Citrate synthase, EC 2.3.3.3
   Acetyl-CoA + H2O + Oxaloacetate → Citrate + CoA + H+  (cytosol)
   Genes: WP_003527536.1 or WP_003527863.1

4. Aconitase, EC 4.2.1.3
   Citrate ⇌ Isocitrate  (cytosol)
   Genes: WP_022237331.1

5. Aconitase (half-reaction B, Isocitrate hydro-lyase), EC 4.2.1.3
   Cis-Aconitate + H2O ⇌ Isocitrate  (cytosol)
   Genes: WP_022237331.1

6. Isocitrate dehydrogenase (NADP), EC 1.1.1.42
   Isocitrate + NADP+ ⇌ 2-Oxoglutarate + CO2 + NADPH  (cytosol)
   Genes: WP_003532477.1

7. Aconitase (half-reaction A, Citrate hydro-lyase), EC 4.2.1.3
   Citrate ⇌ Cis-Aconitate + H2O  (cytosol)
   Genes: WP_022237331.1

8. Succinate dehydrogenase, EC 1.3.5.1
   FADH2 + Fumarate → FAD + Succinate  (cytosol)
   Genes: WP_003529402.1

Genes: WP_022237331.1, WP_003527536.1, WP_003527863.1, WP_003527626.1, WP_003527627.1, WP_003532477.1, WP_003532222.1, WP_003529402.1